One subsystem of 1170318.3 (emmamglass/PATHGENN), a genome-scale metabolic model of Cutibacterium avidum 44067: 8 reactions and 11 genes.
The model file names no subsystems; reactions are grouped by the subsystem or pathway that their identifiers have in BiGG, VMH, KEGG or MetaCyc, so a group may be only a fragment of its pathway.
Gene identifiers with a prefix, such as pra:PALO_05675, appear to be sequence matches in KEGG and can belong to other species.

- Pyruvate + H+ + Glyceraldehyde3-phosphate => 1-deoxy-D-xylulose5-phosphate + CO2 in the cytosol. 1-Deoxy-D-Xylulose-5-Phosphate Synthase (EC 2.2.1.7), encoded by pra:PALO_05675.
- 4-Methyl-5--2-hydroxyethyl-thiazole + ATP <=> 4-Methyl-5--2-phosphoethyl-thiazole + ADP + H+ in the cytosol. Hydroxyethylthiazole Kinase (EC 2.7.1.50), encoded by pra:PALO_06630 or pra:PALO_10060.
- 4-Amino-2-methyl-5-diphosphomethylpyrimidine + H+ + 4-Methyl-5--2-phosphoethyl-thiazole <=> PPi + Thiamine phosphate in the cytosol. Tmp-Ppase (EC 2.5.1.3), encoded by pra:PALO_06625 or mcub:MCBB_0689 or pra:PALO_10055.
- Thiamine phosphate + H2O => Thiamin + Phosphate + H+ in the cytosol. Rxnqt-4191.D (EC 3.1.3.-, 3.1.3.100, 3.1.3.2), encoded by llm:llmg_1854 or psuu:Psuf_007680 or pra:PALO_04600.
- ATP + Thiamine phosphate => ADP + TPP in the cytosol. ATP:thiamin-phosphate phosphotransferase (EC 2.7.4.16), encoded by pra:PALO_04280.
- H2O + TPP <=> Phosphate + H+ + Thiamine phosphate in the cytosol. Thiamin Diphosphate Phosphohydrolase (EC 3.6.1.15), encoded by psuu:Psuf_007680 or pra:PALO_04600.
- Toxopyrimidine + ATP <=> ADP + H+ + 4-Amino-5-phosphomethyl-2-methylpyrimidine in the cytosol. Hydroxymethylpyrimidine Kinase (Phosphorylating) (EC 2.7.1.49), encoded by pra:PALO_10070.
- 4-Amino-5-phosphomethyl-2-methylpyrimidine + ATP <=> ADP + 4-Amino-2-methyl-5-diphosphomethylpyrimidine in the cytosol. Hydroxymethylpyrimidine Phosphokinase (EC 2.7.4.7), encoded by pra:PALO_10070.

Subsystem: Thiamine metabolism